Lysine biosynthesis in Mediterraneibacter glycyrrhizinilyticus
Subsystem of 342942.7 (emmamglass/ProbioticsAndWomensHealth), a genome-scale metabolic model of Mediterraneibacter glycyrrhizinilyticus. It holds 13 reactions and 24 genes.
The model file names no subsystems; reactions are grouped by the subsystem or pathway that their identifiers have in BiGG, VMH, KEGG or MetaCyc, so a group may be only a fragment of its pathway.
Identifiers like psub:Pelsub_P2781 are KEGG genes, often of other species, which seem to stand in for this genome's matching genes.

1. N-Succinyl-LL-2,6-diaminoheptanedioate amidohydrolase, EC 3.5.1.18
   N-Succinyl-L-2,6-diaminopimelate + H2O <-> Succinate + LL-2,6-Diaminopimelate  (cytosol)
   Genes: psub:Pelsub_P2781 or lacy:A4V08_35160 or cct:CC1_23920 or mbn:Mboo_1388

2. Ll-Dap Aminotransferase, EC 2.6.1.83
   2-Oxoglutarate + LL-2,6-Diaminopimelate -> tetrahydrodipicolinate + H2O + L-Glutamate + H+  (cytosol)
   Genes: rgn:RGna_01255 or blau:DQQ01_08885

3. 2-Aminoadipic Aminotransferase, EC 2.6.1.39
   L-2-Aminoadipate + 2-Oxoglutarate <-> 2-Oxoadipate + L-Glutamate  (cytosol)
   Genes: tsi:TSIB_0549 or bsy:I653_04775 or mas:Mahau_2250 or clj:CLJU_c29430 or dai:Desaci_2415

4. Acetyl-L,L-diaminopimelate aminotransferase, EC 2.6.1.-
   N-acetyl-LL-2,6-diaminopimelate + 2-Oxoglutarate <-> L-2-Acetamido-6-oxopimelate + L-Glutamate  (cytosol)
   Genes: pchi:PC41400_22700

5. N-Succinyl-L-2,6-Diaminoheptanedioate:2-Oxoglutarate Amino-Transferase, EC 2.6.1.17
   2-Oxoglutarate + N-Succinyl-L-2,6-diaminopimelate <-> N-Succinyl-L-2-amino-6-oxopimelate + L-Glutamate  (cytosol)
   Genes: rto:RTO_26420

6. Succinyl-Coa:2,3,4,5-Tetrahydropyridine-2,6-Dicarboxylate N-Succinyltransferase, EC 2.3.1.117
   H2O + Succinyl-CoA + tetrahydrodipicolinate <-> N-Succinyl-L-2-amino-6-oxopimelate + CoA  (cytosol)

7. (S)-2,3,4,5-tetrahydropyridine-2,6-dicarboxylate:NAD(P)+ oxidoreductase, EC 1.3.1.26
   NAD + tetrahydrodipicolinate <-> Dihydrodipicolinate + NADH + H+  (cytosol)
   Genes: rgn:RGna_17295

8. (S)-2,3,4,5-tetrahydropyridine-2,6-dicarboxylate:NAD(P)+ oxidoreductase, EC 1.3.1.26
   NADP + tetrahydrodipicolinate <-> NADPH + H+ + Dihydrodipicolinate  (cytosol)
   Genes: rgn:RGna_17295

9. DAPE, EC 5.1.1.7
   LL-2,6-Diaminopimelate <-> meso-2,6-Diaminopimelate  (cytosol)
   Genes: rgn:RGna_13705 or rgn:RGna_15405

10. DAP-decarboxylase, EC 4.1.1.20
   meso-2,6-Diaminopimelate + H+ -> L-Lysine + CO2  (cytosol)
   Genes: rto:RTO_17560 or csh:Closa_2618

11. Udp-N-Acetylmuramoyl-L-Alanyl-D-Glutamate:(L)-Meso-2,6-Diaminoheptanedioate Gamma-Ligase (Adp-Forming), EC 6.3.2.13
   UDP-N-acetylmuramoyl-L-alanyl-D-glutamate + ATP + meso-2,6-Diaminopimelate -> UDP-N-acetylmuramoyl-L-alanyl-D-gamma-glutamyl-meso-2-6-diaminopimelate + ADP + Phosphate + H+  (cytosol)
   Genes: rto:RTO_10730

12. UDP-N-acetylmuramoyl-L-alanyl-D-glutamyl-meso-2,6-diaminopimeloyl-D-alanyl-D-alanine synthetase, EC 6.3.2.10, 6.3.2.15
   UDP-N-acetylmuramoyl-L-alanyl-D-gamma-glutamyl-meso-2-6-diaminopimelate + ATP + Ala-Ala <-> UDP-N-acetylmuramoyl-L-alanyl-D-glutamyl-6-carboxy-L-lysyl-D-alanyl- D-alanine + ADP + Phosphate + H+  (cytosol)
   Genes: rgn:RGna_09970 or slac:SKTS_14590 or halk:CUU95_12670 or hmo:HM1_1592

13. meso-2,6-diaminoheptanedioate:NADP+ oxidoreductase (deaminating), EC 1.4.1.16
   H2O + NADP + meso-2,6-Diaminopimelate <-> L-2-Amino-6-oxopimelate + NADPH + NH3 + H+  (cytosol)
   Genes: rto:RTO_26020

Genes: psub:Pelsub_P2781, lacy:A4V08_35160, cct:CC1_23920, mbn:Mboo_1388, rgn:RGna_01255, blau:DQQ01_08885, tsi:TSIB_0549, bsy:I653_04775, mas:Mahau_2250, clj:CLJU_c29430, dai:Desaci_2415, rto:RTO_17560, csh:Closa_2618, rgn:RGna_09970, slac:SKTS_14590, halk:CUU95_12670, hmo:HM1_1592, rgn:RGna_17295, rto:RTO_10730, pchi:PC41400_22700, rgn:RGna_13705, rgn:RGna_15405, rto:RTO_26420, rto:RTO_26020